One subsystem of AGORA2 Helicobacter pylori R046Wa, a genome-scale metabolic model of Helicobacter pylori R046Wa, version 2.01: 9 reactions and 11 genes.
Reactions are grouped by the subsystem they have in other AGORA2 strains.

reaction | equation | compartment | EC | gene rule | PMID
Carbamoyl-Phosphate Synthase (Glutamine-Hydrolysing) | 2 ATP + L-glutamine + Water + Bicarbonate => 2 ADP + Carbamoyl phosphate + L-glutamate + 2 proton + hydrogenphosphate | cytoplasm | 6.3.5.5 | 1145116.3.1137_4.peg or 1145116.3.311_1.peg | -
aspartate carbamoyltransferase | L-aspartate + Carbamoyl phosphate => N-Carbamoyl-L-aspartate + proton + hydrogenphosphate | cytoplasm | 2.1.3.2 | 1145116.3.904_5.peg | -
Dihydroorotase | (S)-dihydroorotate + Water <=> N-Carbamoyl-L-aspartate + proton | cytoplasm | 3.5.2.3 | 1145116.3.532_6.peg | -
CTP Synthase (Glutamine) | ATP + L-glutamine + Water + UTP => ADP + CTP + L-glutamate + 2 proton + hydrogenphosphate | cytoplasm | 6.3.4.2 | 1145116.3.922_19.peg | -
dihydoorotic acid dehydrogenase (quinone8) | (S)-dihydroorotate + Ubiquinone-8 => Orotate + Ubiquinol-8 | cytoplasm | 1.3.5.2 | 1145116.3.830_7.peg | -
Orotidine-5-phosphate pyrophosphate phosphoribosyltransferase | Orotate + 5-Phospho-alpha-D-ribose 1-diphosphate => Orotidine 5-phosphate + Diphosphate | cytoplasm | 2.4.2.10 | 1145116.3.1161_13.peg | -
Orotidine-5-Phosphate Decarboxylase | proton + Orotidine 5-phosphate => Carbon dioxide + UMP | cytoplasm | 4.1.1.23 | 1145116.3.1541_14.peg | -
dihydroorotic acid (menaquinone-8) | (S)-dihydroorotate + Menaquinone 8 => Menaquinol 8 + Orotate | cytoplasm | 1.3.5.2 | 1145116.3.830_7.peg | -
yUMP synthetase | alpha-D-Ribose 5-phosphate + uracil <=> Water + Pseudouridine 5-phosphate | cytoplasm | 4.2.1.70 | (OUO_RS03530 and unknown gene) or (OUO_RS09280 and unknown gene and OUO_RS05795 and unknown genes | -

Genes: 1145116.3.904_5.peg, 1145116.3.1137_4.peg, 1145116.3.311_1.peg, 1145116.3.922_19.peg, 1145116.3.830_7.peg, 1145116.3.532_6.peg, 1145116.3.1541_14.peg, 1145116.3.1161_13.peg, OUO_RS03530, OUO_RS09280, OUO_RS05795

Subsystem: Pyrimidine synthesis